# Degradation of flavonoids - Thermotoga sp. RQ7
KEGG pathway thr00946
Organism: Thermotoga sp. RQ7 (Prokaryotes > Bacteria > Thermotogota > Thermotoga)
Derived from the reference map by orthology, which does not show that the pathway is active here.
Class: Metabolism > Biosynthesis of other secondary metabolites

[Reactions]
  Daidzin => Daidzein. Daidzin + H2O <=> Daidzein + beta-D-Glucose (R13051, EC 3.2.1.21). Catalysed by beta-glucosidase: TRQ7_04830; beta-glucosidase: TRQ7_05335.
  Genistin => Genistein. Genistin + H2O <=> Genistein + beta-D-Glucose (R13052, EC 3.2.1.21). Catalysed by beta-glucosidase: TRQ7_04830; beta-glucosidase: TRQ7_05335.
  Isoquercitrin => Quercetin. Isoquercitrin + H2O <=> Quercetin + beta-D-Glucose (R13065, EC 3.2.1.21). Catalysed by beta-glucosidase: TRQ7_04830; beta-glucosidase: TRQ7_05335.
  Naringenin 7-O-beta-D-glucoside => Naringenin. Naringenin 7-O-beta-D-glucoside + H2O <=> Naringenin + beta-D-Glucose (R13081, EC 3.2.1.21). Catalysed by beta-glucosidase: TRQ7_04830; beta-glucosidase: TRQ7_05335.
